Lactobacillus pentosus strain SLC13 (Tjmoutinho/Lactobacillus): Amino sugar and nucleotide sugar metabolism
Organism: Lactiplantibacillus pentosus
16 reactions and 19 genes.
The model file names no subsystems; reactions are grouped by the subsystem or pathway that their identifiers have in BiGG, VMH, KEGG or MetaCyc, so a group may be only a fragment of its pathway.

1. ATP:L-arabinose 1-phosphotransferase (rxn01287_c), EC 2.7.1.46
   ATP + L-Arabinose ⇌ ADP + H+ + beta-L-Arabinose 1-phosphate  (cytosol)
   Genes: 1589_._15_._peg_._1865

2. CDP-3,6-dideoxy-D-glucose 2-epimerase (rxn02975_c), EC 5.1.3.10
   CDPparatose ⇌ CDPtyvelose  (cytosol)
   Genes: 1589_._15_._peg_._633

3. N-Acetyl-D-glucosamine-6-phosphate amidohydrolase (rxn01484_c), EC 3.5.1.25
   H2O + N-Acetyl-D-glucosamine 6-phosphate ⇌ Acetate + D-Glucosamine phosphate  (cytosol)
   Genes: 1589_._15_._peg_._1205

4. D-glucosamine-6-phosphate aminohydrolase (ketol isomerizing) (rxn00552_c), EC 3.5.99.6
   H2O + D-Glucosamine phosphate → NH3 + D-fructose-6-phosphate  (cytosol)
   Genes: 1589_._15_._peg_._1507

5. D-Glucosamine 1-phosphate 1,6-phosphomutase (rxn01485_c), EC 5.4.2.10
   D-Glucosamine1-phosphate ⇌ D-Glucosamine phosphate  (cytosol)
   Genes: 1589_._15_._peg_._952

6. UDP-glucose 4,6-hydro-lyase (UDP-4-dehydro-6-deoxy-D-glucose-forming) (rxn00215_c), EC 4.2.1.76
   UDP-glucose ⇌ H2O + UDP-4-oxo-6-deoxy-D-glucose  (cytosol)
   Genes: 1589_._15_._peg_._1828

7. N-Acetyl-D-glucosamine 6-phosphate 2-epimerase (rxn01506_c), EC 5.1.3.9
   N-Acetyl-D-glucosamine 6-phosphate ⇌ N-Acetylmannosamine 6-phosphate  (cytosol)
   Genes: 1589_._15_._peg_._1778

8. ATP:N-acyl-D-mannosamine 6-phosphotransferase (rxn01951_c), EC 2.7.1.60
   ATP + N-Acetyl-D-mannosamine ⇌ ADP + H+ + N-Acetylmannosamine 6-phosphate  (cytosol)
   Genes: 1589_._15_._peg_._2420

9. UDP-N-acetylmuramate:NADP+ oxidoreductase (rxn02285_c), EC 1.1.1.158, 1.3.1.98
   NADP + UDP-MurNAc ⇌ NADPH + H+ + UDP-N-acetylglucosamine enolpyruvate  (cytosol)
   Genes: 1589_._15_._peg_._958

10. Phosphoenolpyruvate:UDP-N-acetyl-D-glucosamine 1-carboxyvinyl-transferase (rxn00461_c), EC 2.5.1.7
   UDP-N-acetylglucosamine + Phosphoenolpyruvate ⇌ Phosphate + UDP-N-acetylglucosamine enolpyruvate  (cytosol)
   Genes: 1589_._15_._peg_._1262 or 1589_._15_._peg_._2890

11. Acetyl-CoA:D-glucosamine-1-phosphate N-acetyltransferase (rxn03638_c), EC 2.3.1.157
   Acetyl-CoA + D-Glucosamine1-phosphate → CoA + H+ + N-Acetyl-D-glucosamine1-phosphate  (cytosol)
   Genes: 1589_._15_._peg_._1287 and 1589_._15_._peg_._1287

12. UTP:N-acetyl-alpha-D-glucosamine-1-phosphate uridylyltransferase (rxn00293_c), EC 2.7.7.23
   UTP + N-Acetyl-D-glucosamine1-phosphate ⇌ PPi + UDP-N-acetylglucosamine  (cytosol)
   Genes: (1589_._15_._peg_._1287 and 1589_._15_._peg_._1287) or 1589_._15_._peg_._1719

13. UDP-N-acetyl-D-glucosamine 2-epimerase (rxn00292_c), EC 3.2.1.183, 5.1.3.14
   H2O + UDP-N-acetylglucosamine → UDP + N-Acetyl-D-mannosamine  (cytosol)
   Genes: 1589_._15_._peg_._633

14. UDP-N-acetyl-D-glucosamine 4-epimerase (rxn00295_c), EC 5.1.3.2, 5.1.3.7
   UDP-N-acetylglucosamine ⇌ UDP-N-acetyl-D-galactosamine  (cytosol)
   Genes: 1589_._15_._peg_._1065 or 1589_._15_._peg_._1923 or 1589_._15_._peg_._3144 or 1589_._15_._peg_._608 or 1589_._15_._peg_._609

15. UDP-N-acetyl-D-glucosamine 2-epimerase (rxn00297_c), EC 5.1.3.14
   UDP-N-acetylglucosamine ⇌ UDP-N-acetyl-D-mannosamine  (cytosol)
   Genes: 1589_._15_._peg_._633

16. ATP:D-galacturonate 1-phosphotransferase (rxn01455_c), EC 2.7.1.44
   ATP + D-Galacturonate ⇌ ADP + H+ + D-Galacturonate 1-phosphate  (cytosol)
   Genes: 1589_._15_._peg_._275